Unassigned in Staphylococcus lugdunensis VCU139
Subsystem of AGORA2 Staphylococcus lugdunensis VCU139, a genome-scale metabolic model of Staphylococcus lugdunensis VCU139, version 2.01. It holds 6 reactions and 8 genes.

reaction | equation | compartment | EC | gene rule | PMID
Oxaloacetate Decarboxylase | H+ + Oxaloacetate -> CO2 + Pyruvate | cytosol | 1.1.1.38, 1.1.1.40, 4.1.1.-, 4.1.1.3 | mvaD or SEVCU139_RS10465 | -
Propanoate:CoA ligase (AMP-forming) irreversible | ATP + H+ + Propionate -> Propinol adenylate + Diphosphate | cytosol | - | SEVCU139_RS07520 | -
Propinol Adenylate:Coa Ligase (AMP-Forming) Ec:6.2.1.17 Ec:6.2.1.1 | Propinol adenylate + CoA <-> AMP + H+ + Propanoyl-CoA | cytosol | 6.2.1.17 | SEVCU139_RS07520 | -
ATP:(R)-Glycerate 3-Phosphotransferase Ec:2.7.1.31 | ATP + D-glycerate -> 3-Phospho-D-glycerate + ADP + H+ | cytosol | 2.7.1.31 | AL499_RS04715 or SEVCU139_RS02680 or AL499_RS09440 or SEVCU139_RS09205 | -
Isocitrate:NADP+ Oxidoreductase (Decarboxylating) Ec:1.1.1.42 | Isocitrate + NADP+ <-> oxalatosuccinate(3-) + H+ + NADPH | cytosol | 1.1.1.42 | SEVCU139_RS11320 | -
Oxalosuccinate:NADP+ Oxidoreductase (Decarboxylating) Ec:1.1.1.42 | oxalatosuccinate(3-) + H+ -> 2-Oxoglutarate + CO2 | cytosol | 1.1.1.42 | SEVCU139_RS11320 | -

Genes: mvaD, SEVCU139_RS10465, SEVCU139_RS11320, SEVCU139_RS07520, AL499_RS04715, SEVCU139_RS02680, AL499_RS09440, SEVCU139_RS09205